GCF_964063155.1_Pediococcus_parvulus_IOEB-9646_protein_gapfilled_noO2_appliedMedium (Shinzen31/content): Terpenoid backbone biosynthesis
Organism: an organism or community that the file does not name
6 reactions and 6 genes.
The model file names no subsystems; reactions are grouped by the subsystem or pathway that their identifiers have in BiGG, VMH, KEGG or MetaCyc, so a group may be only a fragment of its pathway.

1. (R)-Mevalonate:NADP+ oxidoreductase (CoA acylating), EC 1.1.1.34
   2 NADPH + 2 H+ + HMG-CoA -> 2 NADP + CoA + Mevalonic acid  (cytosol)
   Genes: WP_367366072.1

2. ATP:(R)-mevalonate 5-phosphotransferase, EC 2.7.1.36
   Mevalonic acid + ATP -> 5-phosphomevalonate + ADP + H+  (cytosol)
   Genes: WP_260274432.1

3. ATP:(R)-5-phosphomevalonate phosphotransferase, EC 2.7.4.2
   ATP + H+ + 5-phosphomevalonate -> 5-diphosphomevalonate + ADP  (cytosol)
   Genes: WP_068807287.1

4. ATP:(R)-5-diphosphomevalonate carboxy-lyase (adding ATP; isopentenyl-diphosphate-forming), EC 4.1.1.33
   ATP + 5-diphosphomevalonate -> ADP + Phosphate + CO2 + Isopentenyldiphosphate  (cytosol)
   Genes: WP_311319372.1

5. Isopentenyl-diphosphate delta3-delta2-isomerase, EC 5.3.3.2
   Isopentenyldiphosphate <-> DMAPP  (cytosol)
   Genes: WP_057782393.1

6. Geranyl-diphosphate:isopentenyl-diphosphate geranyltrans-transferase, EC 2.5.1.10
   Geranyldiphosphate + Isopentenyldiphosphate -> PPi + H+ + Farnesyldiphosphate  (cytosol)
   Genes: WP_057783486.1

Genes: WP_057782393.1, WP_260274432.1, WP_068807287.1, WP_367366072.1, WP_057783486.1, WP_311319372.1